A KEGG organism pathway
Organism: Babesia bigemina (Eukaryotes > Protists > Alveolates > Apicomplexans)
Projected from a reference pathway through KEGG orthologs, so not all of it need apply to this organism.
Only part of this genome's gene assignments is listed here.

Reaction sequence 1
1) D-Mannose => D-Mannose 6-phosphate. ATP + D-Mannose <=> ADP + D-Mannose 6-phosphate (R01326, EC 2.7.1.1). Catalysed by hexokinase: BBBOND_0300340.
2) D-Mannose 6-phosphate <=> D-Mannose 1-phosphate (R01818, EC 5.4.2.8). Catalysed by phosphomannomutase: BBBOND_0107365.
3) D-Mannose 1-phosphate => GDP-mannose. GTP + D-Mannose 1-phosphate <=> Diphosphate + GDP-mannose (R00885, EC 2.7.7.13). Catalysed by mannose-1-phosphate guanylyltransferase: BBBOND_0103440.

Reaction sequence 2 (genes listed for only part of it)
1) D-Fructose 6-phosphate => D-Glucosamine 6-phosphate. L-Glutamine + D-Fructose 6-phosphate <=> L-Glutamate + D-Glucosamine 6-phosphate (R00768, EC 2.6.1.16). Catalysed by glutamine---fructose-6-phosphate transaminase (isomerizing): BBBOND_0403790.
2) D-Glucosamine 6-phosphate => N-Acetyl-D-glucosamine 6-phosphate. Reaction R02058.
3) N-Acetyl-D-glucosamine 6-phosphate <=> N-Acetyl-alpha-D-glucosamine 1-phosphate (R08193, EC 5.4.2.3). Catalysed by phosphoacetylglucosamine mutase: BBBOND_0403700.
4) N-Acetyl-alpha-D-glucosamine 1-phosphate => UDP-N-acetyl-alpha-D-glucosamine. UTP + N-Acetyl-alpha-D-glucosamine 1-phosphate <=> Diphosphate + UDP-N-acetyl-alpha-D-glucosamine (R00416, EC 2.7.7.23). Catalysed by UDP-N-acetylglucosamine/UDP-N-acetylgalactosamine diphosphorylase: BBBOND_0207835.

Further reactions
D-Fructose 6-phosphate <=> D-Mannose 6-phosphate. D-Mannose 6-phosphate <=> D-Fructose 6-phosphate (R00772, EC 5.3.1.8). Catalysed by mannose-6-phosphate isomerase: BBBOND_0313400.
N-Acetyl-alpha-D-galactosamine 1-phosphate => UDP-N-acetyl-D-galactosamine. UTP + N-Acetyl-alpha-D-galactosamine 1-phosphate <=> Diphosphate + UDP-N-acetyl-D-galactosamine (R10183, EC 2.7.7.83). Catalysed by UDP-N-acetylglucosamine/UDP-N-acetylgalactosamine diphosphorylase: BBBOND_0207835.
alpha-D-Glucose => alpha-D-Glucose 6-phosphate. ATP + alpha-D-Glucose <=> ADP + alpha-D-Glucose 6-phosphate (R01786, EC 2.7.1.1). Catalysed by hexokinase: BBBOND_0300340.
alpha-D-Glucose 6-phosphate <=> D-Fructose 6-phosphate (R13199, EC 5.3.1.9). Catalysed by glucose-6-phosphate isomerase: BBBOND_0212090.
D-Fructose => D-Fructose 6-phosphate. ATP + D-Fructose <=> ADP + D-Fructose 6-phosphate (R00760, EC 2.7.1.1). Catalysed by hexokinase: BBBOND_0300340.
D-Glucosamine => D-Glucosamine 6-phosphate. ATP + D-Glucosamine <=> ADP + D-Glucosamine 6-phosphate (R01961, EC 2.7.1.1). Catalysed by hexokinase: BBBOND_0300340.

Name of this pathway: Biosynthesis of nucleotide sugars - Babesia bigemina
KEGG pathway bbig01250
Class: Pathway map

Modules complete in this genome
GDP-Man biosynthesis, Man => GDP-Man (M01015)
GDP-Man biosynthesis, Fru-6P => GDP-Man (M01000)
